One subsystem of L_lactis_310 (DriesClose/Validation-PaRMMoSaHN), a genome-scale metabolic model of an organism or community that the file does not name: 15 reactions and 9 genes.

1. L-Leucine:2-oxoglutarate aminotransferase, EC 2.6.1.42
   2-Oxoglutarate + L-Leucine <-> L-Glutamate + 4MOP  (cytosol)
   Genes: MAHDIM_07335

2. L-Valine:2-oxoglutarate aminotransferase, EC 2.6.1.42
   2-Oxoglutarate + L-Valine <-> L-Glutamate + 3-Methyl-2-oxobutanoate  (cytosol)
   Genes: MAHDIM_07335

3. L-Isoleucine:2-oxoglutarate aminotransferase, EC 2.6.1.42
   2-Oxoglutarate + L-Isoleucine <-> L-Glutamate + 3MOP  (cytosol)
   Genes: MAHDIM_07335

4. 2,3-Dihydroxy-3-methylbutanoate hydro-lyase, EC 4.2.1.9
   2,3-Dihydroxy-isovalerate -> H2O + 3-Methyl-2-oxobutanoate  (cytosol)
   Genes: MAHDIM_06890

5. (R)-2,3-Dihydroxy-3-methylbutanoate hydro-lyase, EC 4.2.1.9
   (2R)-2,3-dihydroxy-3-methylbutanoate -> H2O + 3-Methyl-2-oxobutanoate  (cytosol)
   Genes: MAHDIM_06890

6. pyruvate:pyruvate acetaldehydetransferase (decarboxylating), EC 2.2.1.6, 4.1.3.18
   H+ + 2 Pyruvate -> CO2 + ALCTT  (cytosol)
   Genes: (MAHDIM_06735 or MAHDIM_06895 or MAHDIM_11745) and MAHDIM_06900

7. 2-Acetolactate pyruvate-lyase (carboxylating), EC 2.2.1.6, 4.1.3.18
   ALCTT + TPP <-> Pyruvate + 2-Hydroxyethyl-ThPP  (cytosol)
   Genes: (MAHDIM_06735 or MAHDIM_06895 or MAHDIM_11745) and MAHDIM_06900

8. pyruvate:thiamin diphosphate acetaldehydetransferase (decarboxylating), EC 2.2.1.6, 4.1.3.18
   H+ + Pyruvate + TPP -> CO2 + 2-Hydroxyethyl-ThPP  (cytosol)
   Genes: MAHDIM_00660 and (MAHDIM_00665 or MAHDIM_06900) and (MAHDIM_06735 or MAHDIM_06895 or MAHDIM_11745)

9. (S)-2-Aceto-2-hydroxybutanoate pyruvate-lyase (carboxylating), EC 2.2.1.6, 4.1.3.18
   2-Hydroxyethyl-ThPP + 2-Oxobutyrate <-> TPP + 2-Aceto-2-hydroxybutanoate  (cytosol)
   Genes: (MAHDIM_06735 or MAHDIM_06895 or MAHDIM_11745) and MAHDIM_06900

10. (S)-2-Acetolactate pyruvate-lyase (carboxylating), EC 2.2.1.6, 4.1.3.18
   TPP + (2S)-2-hydroxy-2-methyl-3-oxobutanoate <-> Pyruvate + 2-Hydroxyethyl-ThPP  (cytosol)
   Genes: (MAHDIM_06735 or MAHDIM_06895 or MAHDIM_11745) and MAHDIM_06900

11. pyruvate:2-oxobutanoate acetaldehydetransferase (decarboxylating), EC 2.2.1.6, 4.1.3.18
   H+ + Pyruvate + 2-Oxobutyrate -> CO2 + 2-Aceto-2-hydroxybutanoate  (cytosol)
   Genes: (MAHDIM_06735 or MAHDIM_06895 or MAHDIM_11745) and MAHDIM_06900

12. ketol-acid reductoisomerase (2-Acetolactate), EC 1.1.1.86, 1.1.1.89
   H+ + NADPH + 2-Aceto-2-hydroxybutanoate <-> NADP + 2,3-Dihydroxy-3-methylvalerate  (cytosol)
   Genes: MAHDIM_06905

13. (R)-2,3-Dihydroxy-3-methylpentanoate hydro-lyase, EC 4.2.1.9
   2,3-Dihydroxy-3-methylvalerate -> H2O + 3MOP  (cytosol)
   Genes: MAHDIM_06890

14. dihydroxy-acid dehydratase (2,3-dihydroxy-3-methylpentanoate), EC 4.2.1.9
   2,3-Dihydroxy-3-methylvalerate -> H2O + (R)-2-Oxo-3-methylpentanoate  (cytosol)
   Genes: MAHDIM_06890

15. pyruvate:pyruvate acetaldehydetransferase (decarboxylating), EC 2.2.1.6, 4.1.3.18
   H+ + 2 Pyruvate -> CO2 + (2S)-2-hydroxy-2-methyl-3-oxobutanoate  (cytosol)
   Genes: (MAHDIM_06735 or MAHDIM_06895 or MAHDIM_11745) and MAHDIM_06900

Genes: MAHDIM_06735, MAHDIM_06895, MAHDIM_11745, MAHDIM_06900, MAHDIM_00660, MAHDIM_00665, MAHDIM_07335, MAHDIM_06890, MAHDIM_06905

Subsystem: L-isoleucine biosynthesis IV